Pathway: Fatty acid degradation - Mycobacterium tuberculosis RGTB327
KEGG pathway mtg00071
Organism: Mycobacterium tuberculosis RGTB327 (Prokaryotes > Bacteria > Actinomycetota > Mycobacterium)
The steps and any description are KEGG's general ones. This genome's genes are matched to them by orthology.
Class: Metabolism > Lipid metabolism

## beta-Oxidation (module M00087, complete in this genome)
1. Palmitoyl-CoA => trans-Hexadec-2-enoyl-CoA. Palmitoyl-CoA + FAD <=> trans-Hexadec-2-enoyl-CoA + FADH2 (R01279, EC 1.3.8.7, 1.3.8.8). Catalysed by acyl-CoA dehydrogenase: MRGA327_00850, MRGA327_00985, MRGA327_06130, MRGA327_19310; long-chain-acyl-CoA dehydrogenase: MRGA327_16695.
2. trans-Hexadec-2-enoyl-CoA <=> (S)-3-Hydroxyhexadecanoyl-CoA. (S)-3-Hydroxyhexadecanoyl-CoA <=> trans-Hexadec-2-enoyl-CoA + H2O (R04738, EC 4.2.1.17). Catalysed by enoyl-CoA hydratase: MRGA327_06690, MRGA327_09220, MRGA327_15330, MRGA327_18670; 3-hydroxyacyl-CoA dehydrogenase / enoyl-CoA hydratase / 3-hydroxybutyryl-CoA epimerase: MRGA327_05395.
3. (S)-3-Hydroxyhexadecanoyl-CoA <=> 3-Oxopalmitoyl-CoA. (S)-3-Hydroxyhexadecanoyl-CoA + NAD+ <=> 3-Oxopalmitoyl-CoA + NADH + H+ (R04737, EC 1.1.1.35). Catalysed by 3-hydroxyacyl-CoA dehydrogenase / enoyl-CoA hydratase / 3-hydroxybutyryl-CoA epimerase: MRGA327_05395.
4. 3-Oxopalmitoyl-CoA <=> Tetradecanoyl-CoA + Acetyl-CoA. Tetradecanoyl-CoA + Acetyl-CoA <=> CoA + 3-Oxopalmitoyl-CoA (R03991, EC 2.3.1.16). Catalysed by acetyl-CoA acyltransferase: MRGA327_17095, MRGA327_21905, MRGA327_21960.
5. Tetradecanoyl-CoA => trans-Tetradec-2-enoyl-CoA. Tetradecanoyl-CoA + FAD <=> trans-Tetradec-2-enoyl-CoA + FADH2 (R03990, EC 1.3.8.7, 1.3.8.8). Catalysed by acyl-CoA dehydrogenase: MRGA327_00850, MRGA327_00985, MRGA327_06130, MRGA327_19310; long-chain-acyl-CoA dehydrogenase: MRGA327_16695.
6. trans-Tetradec-2-enoyl-CoA <=> (S)-3-Hydroxytetradecanoyl-CoA. (S)-3-Hydroxytetradecanoyl-CoA <=> trans-Tetradec-2-enoyl-CoA + H2O (R04740, EC 4.2.1.17). Catalysed by enoyl-CoA hydratase: MRGA327_06690, MRGA327_09220, MRGA327_15330, MRGA327_18670; 3-hydroxyacyl-CoA dehydrogenase / enoyl-CoA hydratase / 3-hydroxybutyryl-CoA epimerase: MRGA327_05395.
7. (S)-3-Hydroxytetradecanoyl-CoA <=> 3-Oxotetradecanoyl-CoA. (S)-3-Hydroxytetradecanoyl-CoA + NAD+ <=> 3-Oxotetradecanoyl-CoA + NADH (R04739, EC 1.1.1.35). Catalysed by 3-hydroxyacyl-CoA dehydrogenase / enoyl-CoA hydratase / 3-hydroxybutyryl-CoA epimerase: MRGA327_05395.
8. 3-Oxotetradecanoyl-CoA <=> Lauroyl-CoA + Acetyl-CoA. Lauroyl-CoA + Acetyl-CoA <=> CoA + 3-Oxotetradecanoyl-CoA (R03858, EC 2.3.1.16). Catalysed by acetyl-CoA acyltransferase: MRGA327_17095, MRGA327_21905, MRGA327_21960.
9. Lauroyl-CoA => 2-trans-Dodecenoyl-CoA. Lauroyl-CoA + FAD <=> 2-trans-Dodecenoyl-CoA + FADH2 (R03857, EC 1.3.8.7, 1.3.8.8). Catalysed by acyl-CoA dehydrogenase: MRGA327_00850, MRGA327_00985, MRGA327_06130, MRGA327_19310; long-chain-acyl-CoA dehydrogenase: MRGA327_16695.
10. 2-trans-Dodecenoyl-CoA <=> (S)-3-Hydroxydodecanoyl-CoA. (S)-3-Hydroxydodecanoyl-CoA <=> 2-trans-Dodecenoyl-CoA + H2O (R04170, EC 4.2.1.17). Catalysed by enoyl-CoA hydratase: MRGA327_06690, MRGA327_09220, MRGA327_15330, MRGA327_18670; 3-hydroxyacyl-CoA dehydrogenase / enoyl-CoA hydratase / 3-hydroxybutyryl-CoA epimerase: MRGA327_05395.
11. (S)-3-Hydroxydodecanoyl-CoA <=> 3-Oxododecanoyl-CoA. (S)-3-Hydroxydodecanoyl-CoA + NAD+ <=> 3-Oxododecanoyl-CoA + NADH + H+ (R04741, EC 1.1.1.35). Catalysed by 3-hydroxyacyl-CoA dehydrogenase / enoyl-CoA hydratase / 3-hydroxybutyryl-CoA epimerase: MRGA327_05395.
12. 3-Oxododecanoyl-CoA <=> Decanoyl-CoA + Acetyl-CoA. Decanoyl-CoA + Acetyl-CoA <=> CoA + 3-Oxododecanoyl-CoA (R04742, EC 2.3.1.16). Catalysed by acetyl-CoA acyltransferase: MRGA327_17095, MRGA327_21905, MRGA327_21960.
13. Decanoyl-CoA => trans-Dec-2-enoyl-CoA. Decanoyl-CoA + FAD <=> trans-Dec-2-enoyl-CoA + FADH2 (R04754, EC 1.3.8.7, 1.3.8.8). Catalysed by acyl-CoA dehydrogenase: MRGA327_00850, MRGA327_00985, MRGA327_06130, MRGA327_19310; long-chain-acyl-CoA dehydrogenase: MRGA327_16695.
14. trans-Dec-2-enoyl-CoA <=> (S)-Hydroxydecanoyl-CoA. (S)-Hydroxydecanoyl-CoA <=> trans-Dec-2-enoyl-CoA + H2O (R04744, EC 4.2.1.17). Catalysed by enoyl-CoA hydratase: MRGA327_06690, MRGA327_09220, MRGA327_15330, MRGA327_18670; 3-hydroxyacyl-CoA dehydrogenase / enoyl-CoA hydratase / 3-hydroxybutyryl-CoA epimerase: MRGA327_05395.
15. (S)-Hydroxydecanoyl-CoA <=> 3-Oxodecanoyl-CoA. Reaction R04743. No gene is listed for this step.
16. 3-Oxodecanoyl-CoA <=> Octanoyl-CoA + Acetyl-CoA. Octanoyl-CoA + Acetyl-CoA <=> CoA + 3-Oxodecanoyl-CoA (R03778, EC 2.3.1.16). Catalysed by acetyl-CoA acyltransferase: MRGA327_17095, MRGA327_21905, MRGA327_21960.
17. Octanoyl-CoA => trans-Oct-2-enoyl-CoA. Octanoyl-CoA + FAD <=> trans-Oct-2-enoyl-CoA + FADH2 (R03777, EC 1.3.8.7, 1.3.8.8). Catalysed by acyl-CoA dehydrogenase: MRGA327_00850, MRGA327_00985, MRGA327_06130, MRGA327_19310; long-chain-acyl-CoA dehydrogenase: MRGA327_16695.
18. trans-Oct-2-enoyl-CoA <=> (S)-3-Hydroxyoctanoyl-CoA. (S)-3-Hydroxyoctanoyl-CoA <=> trans-Oct-2-enoyl-CoA + H2O (R04746, EC 4.2.1.17). Catalysed by enoyl-CoA hydratase: MRGA327_06690, MRGA327_09220, MRGA327_15330, MRGA327_18670; 3-hydroxyacyl-CoA dehydrogenase / enoyl-CoA hydratase / 3-hydroxybutyryl-CoA epimerase: MRGA327_05395.
19. (S)-3-Hydroxyoctanoyl-CoA <=> 3-Oxooctanoyl-CoA. (S)-3-Hydroxyoctanoyl-CoA + NAD+ <=> 3-Oxooctanoyl-CoA + NADH + H+ (R04745, EC 1.1.1.35). Catalysed by 3-hydroxyacyl-CoA dehydrogenase / enoyl-CoA hydratase / 3-hydroxybutyryl-CoA epimerase: MRGA327_05395.
20. 3-Oxooctanoyl-CoA <=> Hexanoyl-CoA + Acetyl-CoA. Hexanoyl-CoA + Acetyl-CoA <=> CoA + 3-Oxooctanoyl-CoA (R04747, EC 2.3.1.16). Catalysed by acetyl-CoA acyltransferase: MRGA327_17095, MRGA327_21905, MRGA327_21960.
21. Hexanoyl-CoA => trans-Hex-2-enoyl-CoA. Hexanoyl-CoA + FAD <=> trans-Hex-2-enoyl-CoA + FADH2 (R04751, EC 1.3.8.7, 1.3.8.8). Catalysed by acyl-CoA dehydrogenase: MRGA327_00850, MRGA327_00985, MRGA327_06130, MRGA327_19310; long-chain-acyl-CoA dehydrogenase: MRGA327_16695.
22. trans-Hex-2-enoyl-CoA <=> (S)-Hydroxyhexanoyl-CoA. (S)-Hydroxyhexanoyl-CoA <=> trans-Hex-2-enoyl-CoA + H2O (R04749, EC 4.2.1.17). Catalysed by enoyl-CoA hydratase: MRGA327_06690, MRGA327_09220, MRGA327_15330, MRGA327_18670; 3-hydroxyacyl-CoA dehydrogenase / enoyl-CoA hydratase / 3-hydroxybutyryl-CoA epimerase: MRGA327_05395.
23. (S)-Hydroxyhexanoyl-CoA <=> 3-Oxohexanoyl-CoA. (S)-Hydroxyhexanoyl-CoA + NAD+ <=> 3-Oxohexanoyl-CoA + NADH + H+ (R04748, EC 1.1.1.35). Catalysed by 3-hydroxyacyl-CoA dehydrogenase / enoyl-CoA hydratase / 3-hydroxybutyryl-CoA epimerase: MRGA327_05395.
24. 3-Oxohexanoyl-CoA <=> Butanoyl-CoA + Acetyl-CoA. Acetyl-CoA + Butanoyl-CoA <=> CoA + 3-Oxohexanoyl-CoA (R01177, EC 2.3.1.16, 2.3.1.9). Catalysed by acetyl-CoA C-acetyltransferase: MRGA327_01560, MRGA327_05390, MRGA327_06710, MRGA327_08285, MRGA327_21905, MRGA327_21960; acetyl-CoA acyltransferase: MRGA327_17095, MRGA327_21905, MRGA327_21960.
25. Butanoyl-CoA => Crotonoyl-CoA. Butanoyl-CoA + FAD <=> FADH2 + Crotonoyl-CoA (R01175, EC 1.3.8.7). Catalysed by acyl-CoA dehydrogenase: MRGA327_00850, MRGA327_00985, MRGA327_06130, MRGA327_19310.
26. Crotonoyl-CoA <=> (S)-3-Hydroxybutanoyl-CoA. (S)-3-Hydroxybutanoyl-CoA <=> Crotonoyl-CoA + H2O (R03026, EC 4.2.1.17). Catalysed by enoyl-CoA hydratase: MRGA327_06690, MRGA327_09220, MRGA327_15330, MRGA327_18670; 3-hydroxyacyl-CoA dehydrogenase / enoyl-CoA hydratase / 3-hydroxybutyryl-CoA epimerase: MRGA327_05395.
27. (S)-3-Hydroxybutanoyl-CoA <=> Acetoacetyl-CoA. (S)-3-Hydroxybutanoyl-CoA + NAD+ <=> Acetoacetyl-CoA + NADH + H+ (R01975, EC 1.1.1.35). Catalysed by 3-hydroxyacyl-CoA dehydrogenase / enoyl-CoA hydratase / 3-hydroxybutyryl-CoA epimerase: MRGA327_05395.
28. Acetoacetyl-CoA <=> Acetyl-CoA. 2 Acetyl-CoA <=> CoA + Acetoacetyl-CoA (R00238, EC 2.3.1.16, 2.3.1.9). Catalysed by acetyl-CoA C-acetyltransferase: MRGA327_01560, MRGA327_05390, MRGA327_06710, MRGA327_08285, MRGA327_21905, MRGA327_21960; acetyl-CoA acyltransferase: MRGA327_17095, MRGA327_21905, MRGA327_21960.

## Further reactions
- (S)-3-Hydroxybutanoyl-CoA <=> (R)-3-Hydroxybutanoyl-CoA (R03276, EC 5.1.2.3). Catalysed by 3-hydroxyacyl-CoA dehydrogenase / enoyl-CoA hydratase / 3-hydroxybutyryl-CoA epimerase: MRGA327_05395.
- Acyl-carrier protein + Long-chain fatty acid <=> Long-chain acyl-[acyl-carrier protein]. ATP + Long-chain fatty acid + Acyl-carrier protein <=> AMP + Diphosphate + Long-chain acyl-[acyl-carrier protein] (R01406, EC 6.2.1.20). Catalysed by long-chain-fatty-acid--[acyl-carrier-protein] ligase: MRGA327_08425.
- Primary alcohol <=> Aldehyde. Primary alcohol + NAD+ <=> Aldehyde + NADH + H+ (R00623, EC 1.1.1.1). Catalysed by S-(hydroxymethyl)glutathione dehydrogenase / alcohol dehydrogenase: MRGA327_04740; alcohol dehydrogenase, propanol-preferring: MRGA327_11505.
- Aldehyde <=> Fatty acid. Aldehyde + NAD+ + H2O <=> Fatty acid + NADH + H+ (R00631, EC 1.2.1.3). Catalysed by aldehyde dehydrogenase (NAD+): MRGA327_00935, MRGA327_01410, MRGA327_04780.
- Fatty acid => omega-Hydroxy fatty acid. Fatty acid + Oxygen + 2 Reduced rubredoxin + 2 H+ <=> omega-Hydroxy fatty acid + 2 Oxidized rubredoxin + H2O (R01347, EC 1.14.15.3). Catalysed by alkane 1-monooxygenase: MRGA327_20020.
- Oxidized rubredoxin => Reduced rubredoxin. 2 Reduced rubredoxin + NAD+ + H+ <=> 2 Oxidized rubredoxin + NADH (R02000, EC 1.18.1.3). Catalysed by 3-phenylpropionate/trans-cinnamate dioxygenase ferredoxin reductase component: MRGA327_11545.
- Reduced rubredoxin + Alkane => Primary alcohol + Oxidized rubredoxin. Alkane + 2 Reduced rubredoxin + Oxygen + 2 H+ <=> 2 Oxidized rubredoxin + Primary alcohol + H2O (R02281, EC 1.14.15.3). Catalysed by alkane 1-monooxygenase: MRGA327_20020.

## Modules complete in this genome
- beta-Oxidation (M00087)
